Fructose and mannose metabolism in Coprococcus eutactus ATCC 27759
Subsystem of AGORA 1.03 Coprococcus eutactus ATCC 27759, a genome-scale metabolic model of Coprococcus eutactus ATCC 27759. It holds 5 reactions and 6 genes.

1. D-Fructose 1-Phosphate D-Glyceraldehyde-3-Phosphate-Lyase, EC 4.1.2.13
   D-Fructose 1-phosphate <-> Dihydroxyacetone phosphate + D-Glyceraldehyde  (cytosol)
   Genes: 411474.6.peg.1977

2. Hexokinase (D-Mannose:ATP), EC 2.7.1.1, 2.7.1.7
   ATP + D-Mannose -> ADP + H+ + D-Mannose 6-phosphate  (cytosol)

3. Mannose-6-Phosphate Isomerase, EC 5.3.1.8
   D-Mannose 6-phosphate <-> D-Fructose 6-phosphate  (cytosol)
   Genes: 411474.6.peg.1505

4. Phosphomannomutase, EC 5.4.2.8
   D-Mannose 1-phosphate <-> D-Mannose 6-phosphate  (cytosol)
   Genes: 411474.6.peg.1518

5. Hexokinase (D-Fructose:ATP), EC 2.7.1.1, 2.7.1.4
   ATP + D-Fructose -> ADP + D-Fructose 6-phosphate + H+  (cytosol)
   Genes: (411474.6.peg.2410 and 411474.6.peg.52) or 411474.6.peg.623